P. pastoris model iMT1026 v3 (27410/group-assignment-2021-group-8-malonic-acid-in-k-phaffii): Pantothenate and CoA Biosynthesis
Organism: Komagataella phaffii GS115
15 reactions and 14 genes.

- H+ + NADPH + 2-Dehydropantoate → NADP + (R)-Pantoate in the mitochondria. 2-dehydropantoate 2-reductase, mitochondrial (EC 1.1.1.169), encoded by PAS_chr1-1_0432.
- H2O + Oxygen + N1-Acetylspermine → H2O2 + 3-Aminopropanal + N1-Acetylspermidine in the cytosol. poylamine oxidase (EC 1.5.3.11), encoded by PAS_chr3_0922.
- H2O + Oxygen + N1-Acetylspermidine → H2O2 + 3-Aminopropanal + N-Acetylputrescine in the cytosol. polyamine oxidase (EC 1.5.3.11), encoded by PAS_chr3_0922.
- H2O + NAD+ + 3-Aminopropanal → 2 H+ + NADH + beta-Alanine in the cytosol. aldehyde dehydrogenase (3-aminopropanal, NAD) (EC 1.2.1.3), encoded by PAS_chr2-1_0453.
- ATP + beta-Alanine + (R)-Pantoate → Diphosphate + H+ + AMP + (R)-Pantothenate in the cytosol. pantothenate synthase (EC 6.3.2.1), encoded by PAS_chr1-4_0198.
- ATP + (R)-Pantothenate → H+ + ADP + D-4'-Phosphopantothenate in the cytosol. pantothenate kinase (EC 2.7.1.33), encoded by PAS_chr1-1_0324.
- CTP + L-Cysteine + D-4'-Phosphopantothenate → Diphosphate + H+ + CMP + N-((R)-4-Phosphopantothenoyl)-L-cysteine in the cytosol. phosphopantothenate-cysteine ligase (EC 6.3.2.5), encoded by PAS_chr2-2_0204.
- H+ + N-((R)-4-Phosphopantothenoyl)-L-cysteine → CO2 + Pantetheine 4'-phosphate in the cytosol. phosphopantothenoylcysteine decarboxylase (EC 4.1.1.36), encoded by PAS_chr2-1_0871 or PAS_chr3_1031.
- H+ + ATP + Pantetheine 4'-phosphate → Diphosphate + Dephospho-CoA in the cytosol. pantetheine-phosphate adenylyltransferase (EC 3.6.1.9), encoded by PAS_chr4_0023.
- ATP + Dephospho-CoA → H+ + ADP + CoA in the cytosol. dephospho-CoA kinase (EC 2.7.1.24), encoded by PAS_chr4_0477.
- Dethiobiotin + Sulfur ⇌ 2 H+ + Biotin in the cytosol. biotin synthase (EC 2.8.1.6), encoded by PAS_chr1-3_0052.
- H+ + ATP + Biotin → Diphosphate + Biotinyl-5'-AMP in the cytosol. biotin-[acetyl-CoA-carboxylase] ligase (EC 6.2.1.11, 6.3.4.9, 6.3.4.10, 6.3.4.11), encoded by PAS_chr3_0569.
- H2O + 5,10-Methylenetetrahydrofolate + 3-Methyl-2-oxobutanoate → Tetrahydrofolate + 2-Dehydropantoate in the cytosol. 3-methyl-2-oxobutanoate hydroxymethyltransferase (EC 2.1.2.11), encoded by PAS_chr3_1012.
- H+ + NADPH + 2-Dehydropantoate → NADP + (R)-Pantoate in the cytosol. 2-dehydropantoate 2-reductase (EC 1.1.1.169), encoded by PAS_chr4_0968.
- H2O + Oxygen + Spermine → H2O2 + 3-Aminopropanal + Spermidine in the cytosol. poylamine oxidase (EC 1.5.3.16), encoded by PAS_chr3_0922.